Pathway: Glyoxylate and dicarboxylate metabolism - Saccharolobus solfataricus 98/2
KEGG pathway sol00630
Organism: Saccharolobus solfataricus 98/2 (Prokaryotes > Archaea > Thermoproteota > Saccharolobus)
Genes are placed on KEGG's reference pathway by orthology. The organism may not use every step.
Class: Metabolism > Carbohydrate metabolism

[Propanoyl-CoA metabolism, propanoyl-CoA => succinyl-CoA (module M00741, complete in this genome)]
(1) Propanoyl-CoA => (S)-Methylmalonyl-CoA. ATP + Propanoyl-CoA + HCO3- <=> ADP + Orthophosphate + (S)-Methylmalonyl-CoA (R01859, EC 6.4.1.3). Catalysed by acetyl-CoA/propionyl-CoA carboxylase: Ssol_0270; acetyl-CoA/propionyl-CoA carboxylase: Ssol_0268; biotin carboxyl carrier protein: Ssol_0269.
(2) (S)-Methylmalonyl-CoA => (R)-Methylmalonyl-CoA. (R)-Methylmalonyl-CoA <=> (S)-Methylmalonyl-CoA (R02765, EC 5.1.99.1). Catalysed by methylmalonyl-CoA/ethylmalonyl-CoA epimerase: Ssol_0230.
(3) (R)-Methylmalonyl-CoA <=> Succinyl-CoA (R00833, EC 5.4.99.2). Catalysed by methylmalonyl-CoA mutase, N-terminal domain: Ssol_0229; methylmalonyl-CoA mutase, C-terminal domain: Ssol_0081.

[Glyoxylate cycle (module M00012, partly present)]
(1) Acetyl-CoA + Oxaloacetate <=> Citrate. Citrate + CoA <=> Acetyl-CoA + H2O + Oxaloacetate (R00351, EC 2.3.3.1). Catalysed by citrate synthase: Ssol_0398.
(2) Citrate <=> cis-Aconitate. Citrate <=> cis-Aconitate + H2O (R01325, EC 4.2.1.3). Catalysed by aconitate hydratase: Ssol_2068.
(3) cis-Aconitate <=> Isocitrate. Isocitrate <=> cis-Aconitate + H2O (R01900, EC 4.2.1.3). Catalysed by aconitate hydratase: Ssol_2068.
(4) Isocitrate => Glyoxylate. Reaction R00479. No gene is listed for this step.
(5) Acetyl-CoA + Glyoxylate => (S)-Malate. Reaction R00472 or R00473 then R10612. No gene is listed for this step.
(6) (S)-Malate <=> Oxaloacetate. (S)-Malate + NAD+ <=> Oxaloacetate + NADH + H+ (R00342, EC 1.1.1.37). Catalysed by malate dehydrogenase: Ssol_0394.

[Further reactions]
Acetyl-CoA => Acetoacetyl-CoA. 2 Acetyl-CoA <=> CoA + Acetoacetyl-CoA (R00238, EC 2.3.1.16, 2.3.1.9). Catalysed by acetyl-CoA C-acetyltransferase: Ssol_0188, Ssol_0435, Ssol_0510, Ssol_0675, Ssol_1608, Ssol_2781, Ssol_2782.
(R)-3-Hydroxybutanoyl-CoA => Crotonoyl-CoA. (R)-3-Hydroxybutanoyl-CoA <=> Crotonoyl-CoA + H2O (R03027, EC 4.2.1.55). Catalysed by 3-hydroxybutyryl-CoA dehydratase: Ssol_2124.
(2S)-Ethylmalonyl-CoA <=> (2R)-Ethylmalonyl-CoA (R09979, EC 5.1.99.1). Catalysed by methylmalonyl-CoA/ethylmalonyl-CoA epimerase: Ssol_0230.
2-Phosphoglycolate => Glycolate. 2-Phosphoglycolate + H2O <=> Glycolate + Orthophosphate (R01334, EC 3.1.3.18). Catalysed by phosphoglycolate phosphatase: Ssol_1070.
Glycolate + Oxygen <=> Glyoxylate + Hydrogen peroxide (R00475, EC 1.1.3.15). Catalysed by glycolate dehydrogenase FAD-linked subunit: Ssol_0902, Ssol_2178.
Glyoxylate + L-Glutamate => 2-Oxoglutarate + Glycine. Glycine + 2-Oxoglutarate <=> Glyoxylate + L-Glutamate (R00372, EC 2.6.1.-). Catalysed by 2-aminoadipate transaminase: Ssol_1080.
Glyoxylate => Glycine. L-Alanine + Glyoxylate <=> Pyruvate + Glycine (R00369, EC 2.6.1.-). Catalysed by 2-aminoadipate transaminase: Ssol_1080.
Glycine => L-Serine. 5,10-Methylenetetrahydrofolate + Glycine + H2O <=> Tetrahydrofolate + L-Serine (R00945, EC 2.1.2.1). Catalysed by glycine hydroxymethyltransferase: Ssol_1611.
Glycine => Ammonia. Glycine + Tetrahydrofolate + NAD+ <=> 5,10-Methylenetetrahydrofolate + Ammonia + CO2 + NADH + H+ (R01221, EC 1.4.1.27). Catalysed by glycine cleavage system P protein (glycine dehydrogenase) subunit 1: Ssol_1899; glycine cleavage system P protein (glycine dehydrogenase) subunit 2: Ssol_1898; dihydrolipoyl dehydrogenase: Ssol_0370, Ssol_2095, Ssol_2362, Ssol_2394; glycine cleavage system T protein (aminomethyltransferase): Ssol_1900; glycine cleavage system H protein: Ssol_1901, Ssol_2035, Ssol_2078.
Formate <=> CO2. Formate + NAD+ <=> H+ + CO2 + NADH (R00519, EC 1.17.1.9). Catalysed by formate dehydrogenase major subunit: Ssol_0641, Ssol_1999.
Glycolate => Glyoxylate. Glycolate + Acceptor <=> Glyoxylate + Reduced acceptor (R00476, EC 1.1.99.14). Catalysed by glycolate dehydrogenase FAD-linked subunit: Ssol_0902, Ssol_2178.
L-Glutamate => L-Glutamine. ATP + L-Glutamate + Ammonia <=> ADP + Orthophosphate + L-Glutamine (R00253, EC 6.3.1.2). Catalysed by glutamine synthetase: Ssol_0246, Ssol_1341.
D-Glycerate => 2-Phospho-D-glycerate. D-Glycerate + ATP <=> 2-Phospho-D-glycerate + ADP (R08572, EC 2.7.1.165). Catalysed by glycerate 2-kinase: Ssol_1724.
Acetate => Acetyl-CoA. ATP + Acetate + CoA <=> AMP + Diphosphate + Acetyl-CoA (R00235, EC 6.2.1.1). Catalysed by acetyl-CoA synthetase: Ssol_0035, Ssol_0665, Ssol_2702, Ssol_2779, Ssol_2788.
N-Formylderivatives => Formate. L-Formylkynurenine + H2O <=> Formate + L-Kynurenine (R01959, EC 3.5.1.9). Catalysed by arylformamidase: Ssol_0812.

[Compounds on the reference map, across all species]
Oxygen; CO2; Ammonia; Pyruvate; Acetyl-CoA; L-Glutamate; 2-Oxoglutarate; Hydrogen peroxide; Acetate; Oxaloacetate; Glycine; Succinate; Glyoxylate; Formate; L-Glutamine; L-Serine; Succinyl-CoA; Propanoyl-CoA; Glycerone phosphate; Butanoyl-CoA; (S)-Malate; Citrate; Glycolate; Hydroxypyruvate; 3-Phospho-D-glycerate; Oxalate; D-Glycerate; Glycolaldehyde; Isocitrate; Oxalyl-CoA; Acetoacetyl-CoA; cis-Aconitate; meso-Tartaric acid; 2-Phospho-D-glycerate; (S)-Methylmalonyl-CoA; Formyl-CoA; Crotonoyl-CoA; Pentanoyl-CoA; (R,R)-Tartaric acid; Dihydroxyfumarate; 2-Phosphoglycolate; 4-Hydroxy-2-oxoglutarate; 2-Hydroxy-3-oxopropanoate; D-Ribulose 1,5-bisphosphate; (R)-Methylmalonyl-CoA; Ethylene glycol; Mesaconate; 3-Ethylmalate; 3-Oxalomalate; 3-Propylmalate; Formyl phosphate; 2-Hydroxy-3-oxoadipate; 2-Hydroxy-3-oxosuccinate; trans-2,3-Epoxysuccinate; (R)-3-Hydroxybutanoyl-CoA; L-threo-3-Methylaspartate; L-Malyl-CoA; L-erythro-3-Methylmalyl-CoA; 2-Methylfumaryl-CoA; N-Formylderivatives; (2S)-Ethylmalonyl-CoA; (2S)-Methylsuccinyl-CoA; (2R)-Ethylmalonyl-CoA; D-Ribulose 1-phosphate

[Modules complete in this genome]
Propanoyl-CoA metabolism, propanoyl-CoA => succinyl-CoA (M00741)
Glycine cleavage system (M00621)

[Related pathways]
Glycolysis / Gluconeogenesis; Citrate cycle (TCA cycle); Pentose phosphate pathway; Ascorbate and aldarate metabolism; Fatty acid degradation; Purine metabolism; Alanine, aspartate and glutamate metabolism; Glycine, serine and threonine metabolism; Pyruvate metabolism; Carbon fixation by Calvin cycle; Vitamin B6 metabolism; Nitrogen metabolism
